Glycerolipid metabolism in an organism or community that the file does not name
Subsystem of GCF_916862475 (apachecolab/GEM-Generation-Pipeline), a genome-scale metabolic model of an organism or community that the file does not name. It holds 3 reactions and 7 genes.
The model file names no subsystems; reactions are grouped by the subsystem or pathway that their identifiers have in BiGG, VMH, KEGG or MetaCyc, so a group may be only a fragment of its pathway.

- D-Glyceraldehyde + H+ + NADPH <-> Glycerol + NADP+ in the cytosol. Alcohol dehydrogenase  glycerol  NADP (EC 1.1.1.2, 1.1.1.21, 1.1.1.372, 1.1.1.72), encoded by WP_056864472.1 or WP_228941945.1 or WP_228942855.1.
- ATP + Dihydroxyacetone -> ADP + Dihydroxyacetone phosphate + H+ in the cytosol. Dihydroxyacetone kinase (EC 2.7.1.29), encoded by WP_056863485.1.
- D-Glyceraldehyde + H2O + NAD+ -> (R)-Glycerate + 2 H+ + NADH in the cytosol. D-Glyceraldehyde dehydrogenase (EC 1.2.1.3), encoded by WP_228941295.1 or WP_228941357.1 or WP_228941949.1.

Genes: WP_056864472.1, WP_228941945.1, WP_228942855.1, WP_056863485.1, WP_228941295.1, WP_228941357.1, WP_228941949.1